Tyrosine metabolism - Gardnerella vaginalis ATCC 14019
KEGG pathway gvg00350
Organism: Gardnerella vaginalis ATCC 14019 (Prokaryotes > Bacteria > Actinomycetota > Gardnerella)
The steps and any description are KEGG's general ones. This genome's genes are matched to them by orthology.
Class: Metabolism > Amino acid metabolism

## Reactions
L-Tyrosine <=> 3-(4-Hydroxyphenyl)pyruvate. L-Tyrosine + 2-Oxoglutarate <=> 3-(4-Hydroxyphenyl)pyruvate + L-Glutamate (R00734, EC 2.6.1.1, 2.6.1.9). Catalysed by aspartate aminotransferase: HMPREF0421_20325; histidinol-phosphate aminotransferase: HMPREF0421_21299.
3,4-Dihydroxyphenylethyleneglycol <=> 3,4-Dihydroxymandelaldehyde. 3,4-Dihydroxyphenylethyleneglycol + NAD+ <=> 3,4-Dihydroxymandelaldehyde + NADH + H+ (R04880, EC 1.1.1.1). Catalysed by acetaldehyde dehydrogenase / alcohol dehydrogenase: HMPREF0421_21285; alcohol dehydrogenase, propanol-preferring: HMPREF0421_20841.
